# O-Antigen repeat unit biosynthesis - Mycobacterium sp. JS623
KEGG pathway msa00542
Organism: Mycobacterium sp. JS623 (Prokaryotes > Bacteria > Actinomycetota > Mycobacterium)
Derived from the reference map by orthology, which does not show that the pathway is active here.
Class: Metabolism > Glycan biosynthesis and metabolism

[Genes]
Mycsm_04720: UDP-N-acetylmuramyl pentapeptide phosphotransferase/UDP-N-acetylglucosamine-1-phosphate transferase [K02851; EC 2.7.8.33, 2.7.8.35]
